Exchange and demand reactions in Escherichia coli str. K-12 substr. MG1655
Subsystem of Escherichia coli str. K-12 substr. MG1655 (CRISPR-CARB/Rhodobacter_sphaeroides_GEMs), a genome-scale metabolic model of Escherichia coli str. K-12 substr. MG1655. It holds 132 reactions.

Boundary reactions, extracellular space, leaves the system: Acetate; Acetaldehyde; 2-Oxoglutarate; Ethanol; Formate; D-Fructose; Fumarate; L-Glutamine; L-Glutamate; D-Lactate; L-Malate; Pyruvate; Succinate.

Boundary reactions, extracellular space, both ways: CO2; D-Glucose; H+; H2O; Ammonium; O2; Phosphate; Trehalose; D-Mannose; Galactitol; L-Arabinose; N-Acetyl-D-glucosamine; D-Glucarate; D-Galactose; L-Aspartate; L-Proline; D-Alanine; D-Serine; D-Mannitol; D-Sorbitol; Glycerol; L-Fucose; D-Glucuronate; D-Gluconate; Glycerol 3-phosphate; D-Xylose; L-Lactate; D-Glucose 6-phosphate; Maltose C12H22O11; Melibiose C12H22O11; Thymidine C10H14N2O5; D-Galactonate; D-Ribose; L-Rhamnose; L-Asparagine; Sucrose C12H22O11; Uridine; (S)-Propane-1,2-diol; Lactose C12H22O11; Maltotriose C18H32O16; Deoxyadenosine; Adenosine; D-Glucose 1-phosphate; D-Fructose 6-phosphate; Inosine; Citrate; Myo-Inositol; Propionate (n-C3:0); D-Galactarate; Glycolate C2H3O3; D-Malate; L-Serine; L-Threonine; L-Alanine; Acetoacetate; N-Acetyl-D-mannosamine; D-Galacturonate; Phenethylamine; Ethanolamine; Tyramine; L-Lyxose; L-Galactonate; N-Acetylneuraminate; D-Allose; 4-Aminobutanoate; Butyrate (n-C4:0); Decanoate (n-C10:0); 5-Dehydro-D-gluconate; Hexanoate (n-C6:0); L-tartrate; L-Leucine; L-Lysine; L-Methionine; L-Arginine; Glycine; L-Histidine; L-Homoserine; L-Isoleucine; Ornithine; L-Phenylalanine; L-Valine; Putrescine; Dihydroxyacetone; L-Cysteine; Nitrite; Nitrate; Urea CH4N2O; L-Tryptophan; L-Tyrosine; Agmatine; N-Acetyl-D-galactosamine; D-Glucosamine; Uracil; Adenine; Cytidine; Cytosine; Guanine; Guanosine; Thymine C5H6N2O2; Xanthine; Xanthosine; Allantoin; 2',3'-Cyclic AMP; 3 AMP C10H12N5O7P; GMP C10H12N5O8P; 2',3'-Cyclic GMP; Guanosine 3 phosphate C10H12N5O8P; CMP C9H12N3O8P; 2',3'-Cyclic CMP; D-Glucosamine 6-phosphate; 3 CMP C9H12N3O8P; UMP C9H11N2O9P; 2',3'-Cyclic UMP; D-Mannose 6-phosphate; O-Phospho-L-serine; L-Threonine O-3-phosphate; 3 UMP C9H11N2O9P; Phosphotyrosine; Myo-Inositol hexakisphosphate.